SRR9220660.asm1 (Gibbons-Lab/2021_microbiome_course_data): Cofactor and Prosthetic Group Biosynthesis
Organism: an organism or community that the file does not name
164 reactions and 190 genes.
The model file names no subsystems; reactions are grouped by the subsystem or pathway that their identifiers have in BiGG, VMH, KEGG or MetaCyc, so a group may be only a fragment of its pathway.

- 4-aminobenzoyl-glutamate + H2O ⇌ 4-Aminobenzoate + L-Glutamate in the cytosol. P-aminobenzoyl-glutamate hydrolase, encoded by k141_93_19 and k141_93_20.
- 4-Aminobenzoate + 6-hydroxymethyl-dihydropterin pyrophosphate → Dihydropteroate + Diphosphate in the cytosol. Dihydropteroate synthase (EC 2.5.1.15), encoded by k141_670_161. Rhea 19949, 19950; KEGG R03067; MetaNetX MNXR140085.
- ATP + Dihydropteroate + L-Glutamate → ADP + 7,8-Dihydrofolate + H+ + Phosphate in the cytosol. Dihydrofolate synthase (EC 6.3.2.12, 6.3.2.17), encoded by k141_700_160 or k141_727_1. Rhea 23584, 23585; KEGG R02237; MetaNetX MNXR140043.
- 7,8-Dihydrofolate + H+ + NADPH ⇌ NADP+ + 5,6,7,8-Tetrahydrofolate in the cytosol. Dihydrofolate reductase (EC 1.5.1.3), encoded by k141_463_174 or k141_670_161 or k141_700_74 or k141_74_7 or k141_761_199. Rhea 15009, 15010; KEGG R00939; MetaNetX MNXR97401.
- ATP + L-Cysteine + L-Glutamate → ADP + Gamma-L-Glutamyl-L-cysteine + H+ + Phosphate in the cytosol. Gamma-glutamylcysteine synthetase (EC 6.3.2.2), encoded by k141_463_309. Rhea 13285, 13286; KEGG R00894; MetaNetX MNXR100074.
- ATP + Gamma-L-Glutamyl-L-cysteine + Glycine → ADP + Reduced glutathione + H+ + Phosphate in the cytosol. Glutathione synthetase (EC 6.3.2.3), encoded by k141_463_31. Rhea 13557, 13558; KEGG R00497; MetaNetX MNXR100450.
- Formaldehyde + Reduced glutathione ⇌ Hydroxymethylglutathione in the cytosol. Formaldehyde glutathione ligase (spontaneous) (EC 4.4.1.22), spontaneous (no gene). Rhea 22488, 22489; KEGG R06982; MetaNetX MNXR99239.
- Hydroxymethylglutathione + NAD+ ⇌ S-Formylglutathione + H+ + NADH in the cytosol. Formaldehyde dehydrogenase (EC 1.1.1.284), encoded by k141_391_151. Rhea 19985, 19986; KEGG R06983; MetaNetX MNXR99237.
- S-Formylglutathione + H2O → Formate + Reduced glutathione + H+ in the cytosol. S-Formylglutathione hydralase (EC 3.1.2.12), encoded by k141_391_152 or k141_689_96. Rhea 14961, 14962; KEGG R00527; MetaNetX MNXR104357.
- Oxidized glutathione + H+ + NADPH ⇌ 2 Reduced glutathione + NADP+ in the cytosol. Glutathione oxidoreductase (EC 1.8.1.7), encoded by k141_250_32 or k141_658_45 or k141_777_132 or (k141_250_32 and k141_703_44). Rhea 11740, 11741; KEGG R00115; MetaNetX MNXR100098.
- ATP + L-Glutamate + TRNA (Glu) → AMP + L-Glutamyl-tRNA(Glu) + Diphosphate in the cytosol. Glutamyl-tRNA synthetase (EC 6.1.1.17, 6.1.1.24), encoded by k141_242_121 or k141_700_93. KEGG R05578; MetaNetX MNXR100295.
- L-Glutamyl-tRNA(Glu) + H+ + NADPH → L-Glutamate 1-semialdehyde + NADP+ + TRNA (Glu) in the cytosol. Glutamyl-tRNA reductase (EC 1.2.1.70), encoded by k141_560_7. KEGG R04109; MetaNetX MNXR100294.
- L-Glutamate 1-semialdehyde ⇌ 5-Amino-4-oxopentanoate in the cytosol. Glutamate-1-semialdehyde aminotransferase (EC 5.4.3.8), encoded by k141_761_301. Rhea 14265, 14266; KEGG R02272; MetaNetX MNXR99850.
- 2 5-Amino-4-oxopentanoate → 2 H2O + H+ + Porphobilinogen in the cytosol. Porphobilinogen synthase (EC 4.2.1.24), encoded by k141_391_141. Rhea 24064, 24065; KEGG R00036; MetaNetX MNXR103095.
- H2O + 4 Porphobilinogen → Hydroxymethylbilane + 4 Ammonium in the cytosol. Hydroxymethylbilane synthase (EC 2.5.1.61, 4.3.1.8), encoded by k141_839_45. Rhea 13185, 13186; KEGG R00084; MetaNetX MNXR100658.
- Hydroxymethylbilane → H2O + Uroporphyrinogen III in the cytosol. Uroporphyrinogen-III synthase (EC 4.2.1.75), encoded by k141_250_183 or k141_839_46. Rhea 18965, 18966; KEGG R03165; MetaNetX MNXR105139.
- 2 S-Adenosyl-L-methionine + Uroporphyrinogen III → 2 S-Adenosyl-L-homocysteine + Dihydrosirohydrochlorin + H+ in the cytosol. Uroporphyrinogen methyltransferase (EC 2.1.1.107), encoded by k141_250_183 or k141_839_47. Rhea 32459, 32460; KEGG R03194; MetaNetX MNXR105137.
- Dihydrosirohydrochlorin + NAD+ → H+ + NADH + Sirohydrochlorin in the cytosol. Sirohydrochlorin dehydrogenase (NAD) (EC 1.3.1.76), encoded by k141_250_183. Rhea 15613, 15614; KEGG R03947; MetaNetX MNXR104373.
- Fe2+ + Sirohydrochlorin → 3 H+ + Siroheme in the cytosol. Sirohydrochlorin ferrochelatase (EC 4.99.1.4), encoded by k141_250_183. Rhea 24360, 24361; KEGG R02864; MetaNetX MNXR104375.
- 4 H+ + Uroporphyrinogen III → 4 CO2 + Coproporphyrinogen III in the cytosol. Uroporphyrinogen decarboxylase (uroporphyrinogen III) (EC 4.1.1.37), encoded by k141_7_10. Rhea 19865, 19866; KEGG R03197; MetaNetX MNXR105140.
- Coproporphyrinogen III + 2 H+ + O2 → 2 CO2 + 2 H2O + Protoporphyrinogen IX in the cytosol. Coproporphyrinogen oxidase (O2 required) (EC 1.3.3.3), encoded by k141_463_23 or k141_700_64 or (k141_463_23 and k141_992_8). Rhea 18257, 18258; KEGG R03220; MetaNetX MNXR96880.
- 1.5 O2 + Protoporphyrinogen IX → 3 H2O + Protoporphyrin in the cytosol. Protoporphyrinogen oxidase (aerobic) (EC 1.3.3.4), encoded by k141_560_5 or k141_839_1. MetaNetX MNXR103128.
- Fe2+ + Protoporphyrin → 2 H+ + Protoheme in the cytosol. Ferrochelatase (EC 4.99.1.1), encoded by k141_152_55 or k141_391_38 or k141_700_69. Rhea 22584, 22585; KEGG R00310; MetaNetX MNXR99471.
- Farnesyl diphosphate + H2O + Protoheme → Heme O C49H56FeN4O5 + Diphosphate in the cytosol. Heme O synthase (EC 2.5.1.-), encoded by k141_391_84. Rhea 28070, 28071; KEGG R07411; MetaNetX MNXR100596.
- 3 Fumarate + Protoporphyrinogen IX → Protoporphyrin + 3 Succinate in the cytosol. Protoporphyrinogen oxidase (anaerobic) (EC 1.3.3.4), encoded by k141_839_1. MetaNetX MNXR103130.
- 2 S-Adenosyl-L-methionine + Coproporphyrinogen III → 2 CO2 + 2 5'-Deoxyadenosine + 2 L-Methionine + Protoporphyrinogen IX in the cytosol. Oxygen Independent coproporphyrinogen-III oxidase (EC 1.3.98.3, 1.3.99.22), encoded by k141_463_23 or k141_992_8. Rhea 15425, 15426; KEGG R06895; MetaNetX MNXR96881.
- 5'-Deoxyadenosine + H2O → 5'-deoxyribose + Adenine in the cytosol. 5'-deoxyadenosine nuclosidase, encoded by k141_761_306. Rhea 29859, 29860; MetaNetX MNXR95069.
- L-Glutamate + 2-Oxo-3-hydroxy-4-phosphobutanoate ⇌ 2-Oxoglutarate + O-Phospho-4-hydroxy-L-threonine in the cytosol. O-Phospho-4-hydroxy-L-threonine:2-oxoglutarate aminotransferase (EC 2.6.1.52), encoded by k141_580_30. Rhea 16573, 16574; KEGG R05085; MetaNetX MNXR102169.
- 2-Oxoglutarate + H+ + Thiamine diphosphate → CO2 + Succinate semialdehyde-thiamin diphosphate anion in the cytosol. 2-oxoglutarate decarboxylase (EC 4.1.1.71), encoded by k141_700_208. MetaNetX MNXR102244.
- Isochorismate + Succinate semialdehyde-thiamin diphosphate anion → 2-Succinyl-6-hydroxy-2,4-cyclohexadiene-1-carboxylate + Pyruvate + Thiamine diphosphate in the cytosol. 2-succinyl-6-hydroxy-2,4-cyclohexadiene 1-carboxylate synthase, encoded by k141_700_208. MetaNetX MNXR134497.
- 2-Succinyl-6-hydroxy-2,4-cyclohexadiene-1-carboxylate → H2O + O-Succinylbenzoate in the cytosol. O-succinylbenzoate-CoA synthase (EC 4.2.1.113), encoded by k141_700_211. Rhea 10196, 10197; KEGG R04031; MetaNetX MNXR108605.
- ATP + CoA + O-Succinylbenzoate → AMP + Diphosphate + O-Succinylbenzoyl-CoA in the cytosol. O-succinylbenzoate-CoA ligase (EC 6.2.1.26), encoded by k141_700_212 or k141_761_188. Rhea 17009, 17010; KEGG R04030; MetaNetX MNXR104612.
- H+ + O-Succinylbenzoyl-CoA → 1,4-dihydroxy-2-napthoyl-CoA + H2O in the cytosol. 1,4-dihydroxy-2-napthoyl-CoA synthase, encoded by k141_700_210. MetaNetX MNXR97412.
- 1,4-dihydroxy-2-napthoyl-CoA + H2O → CoA + 1,4-Dihydroxy-2-naphthoate + H+ in the cytosol. 1,4-dihydroxy-2-napthoyl-CoA thioesterase, encoded by k141_242_63 or k141_703_75. MetaNetX MNXR97413.
- 1,4-Dihydroxy-2-naphthoate + All-trans-Octaprenyl diphosphate → 2-Demethylmenaquinone 8 + CO2 + H+ + Diphosphate in the cytosol. 1,4-dihydroxy-2-naphthoate octaprenyltransferase, encoded by k141_949_119. MetaNetX MNXR97406.
- 2-Demethylmenaquinone 8 + S-Adenosyl-L-methionine → S-Adenosyl-L-homocysteine + H+ + Menaquinone 8 in the cytosol. S-adenosylmethione:2-demethylmenaquinone methyltransferase, encoded by k141_839_16. MetaNetX MNXR95823.
- L-Aspartate + Menaquinone 8 → H+ + Iminoaspartate + Menaquinol 8 in the cytosol. L-aspartate oxidase, encoded by k141_10_127. Rhea 29191, 29192; MetaNetX MNXR96092.
- Dihydroxyacetone phosphate + Iminoaspartate → 2 H2O + Phosphate + Quinolinate in the cytosol. Quinolinate synthase (EC 2.5.1.72), encoded by k141_242_56. Rhea 25888, 25889; KEGG R04292; MetaNetX MNXR103400.
- 2 H+ + 5-Phospho-alpha-D-ribose 1-diphosphate + Quinolinate → CO2 + Nicotinate D-ribonucleotide + Diphosphate in the cytosol. Nicotinate-nucleotide diphosphorylase (carboxylating) (EC 2.4.2.19), encoded by k141_761_256. Rhea 12733, 12734; KEGG R03348; MetaNetX MNXR101980.
- 1,4-Dihydroxy-2-naphthoate + H+ + All-trans-Octaprenyl diphosphate → 2-Demethylmenaquinol 8 + CO2 + Diphosphate in the cytosol. 1,4-dihydroxy-2-naphthoate octaprenyltransferase (EC 2.5.1.74), encoded by k141_463_260 or k141_777_99. Rhea 30099, 30100; MetaNetX MNXR97408.
- 2-Demethylmenaquinol 8 + S-Adenosyl-L-methionine → S-Adenosyl-L-homocysteine + H+ + Menaquinol 8 in the cytosol. S-adenosylmethione:2-demthylmenaquinole methyltransferase (menaquinone 8) (EC 2.1.1.163), encoded by k141_839_16. Rhea 30063, 30064; MetaNetX MNXR95819.
- O-Succinylbenzoyl-CoA → CoA + 1,4-Dihydroxy-2-naphthoate in the cytosol. Naphthoate synthase (EC 4.1.3.36), encoded by k141_700_210 or k141_761_187. Rhea 15525, 15526; KEGG R04150; MetaNetX MNXR102012.
- Glyceraldehyde 3-phosphate + H+ + Pyruvate → CO2 + 1-deoxy-D-xylulose 5-phosphate in the cytosol. 1-deoxy-D-xylulose 5-phosphate synthase (EC 2.2.1.7), encoded by k141_391_92. Rhea 12605, 12606; KEGG R05636; MetaNetX MNXR97831.
- 1-deoxy-D-xylulose 5-phosphate + H+ + NADPH → 2-C-methyl-D-erythritol 4-phosphate + NADP+ in the cytosol. 1-deoxy-D-xylulose reductoisomerase (EC 1.1.1.267), encoded by k141_761_318. Rhea 13717, 13718; KEGG R05688; MetaNetX MNXR97830.
- 2-C-methyl-D-erythritol 4-phosphate + CTP + H+ → 4-(cytidine 5'-diphospho)-2-C-methyl-D-erythritol + Diphosphate in the cytosol. 2-C-methyl-D-erythritol 4-phosphate cytidylyltransferase (EC 2.7.7.60), encoded by k141_463_252 or k141_463_253. Rhea 13429, 13430; KEGG R05633; MetaNetX MNXR96807.
- 4-(cytidine 5'-diphospho)-2-C-methyl-D-erythritol + ATP → 2-phospho-4-(cytidine 5'-diphospho)-2-C-methyl-D-erythritol + ADP + H+ in the cytosol. 4-(cytidine 5'-diphospho)-2-C-methyl-D-erythritol kinase (EC 2.7.1.148), encoded by k141_560_9. Rhea 18437, 18438; KEGG R05634; MetaNetX MNXR96558.
- 2-phospho-4-(cytidine 5'-diphospho)-2-C-methyl-D-erythritol → 2-C-methyl-D-erythritol 2,4-cyclodiphosphate + CMP in the cytosol. 2-C-methyl-D-erythritol 2,4-cyclodiphosphate synthase (EC 4.6.1.12), encoded by k141_463_253. Rhea 23864, 23865; KEGG R05637; MetaNetX MNXR101424.
- 2-C-methyl-D-erythritol 2,4-cyclodiphosphate + NADH → 1-hydroxy-2-methyl-2-(E)-butenyl 4-diphosphate + H2O + NAD+ in the cytosol. 2C-methyl-D-erythritol 2,4 cyclodiphosphate dehydratase, encoded by k141_10_68. MetaNetX MNXR101448.
- 1-hydroxy-2-methyl-2-(E)-butenyl 4-diphosphate + H+ + NADH → Dimethylallyl diphosphate + H2O + NAD+ in the cytosol. 1-hydroxy-2-methyl-2-(E)-butenyl 4-diphosphate reductase (dmpp) (EC 1.17.1.2), encoded by k141_580_34 or k141_761_179. MetaNetX MNXR97524.
- Dimethylallyl diphosphate + Isopentenyl diphosphate → Geranyl diphosphate + Diphosphate in the cytosol. Dimethylallyltranstransferase (EC 2.5.1.1), encoded by k141_391_91 or k141_670_171. Rhea 22408, 22409; KEGG R01658; MetaNetX MNXR97512.
- Geranyl diphosphate + Isopentenyl diphosphate → Farnesyl diphosphate + Diphosphate in the cytosol. Geranyltranstransferase (EC 2.5.1.10), encoded by k141_391_91 or k141_670_171 or k141_761_319. Rhea 19361, 19362; KEGG R02003; MetaNetX MNXR99634.
- Farnesyl diphosphate + 5 Isopentenyl diphosphate → All-trans-Octaprenyl diphosphate + 5 Diphosphate in the cytosol. Octaprenyl pyrophosphate synthase (EC 2.5.1.90), encoded by k141_670_171. Rhea 27798, 27799; KEGG R09248; MetaNetX MNXR102153.
- 4-Hydroxybenzoate + All-trans-Octaprenyl diphosphate → 3-Octaprenyl-4-hydroxybenzoate + Diphosphate in the cytosol. Hydroxybenzoate octaprenyltransferase (EC 2.5.1.39), encoded by k141_949_119. Rhea 27782, 27783; KEGG R05615; MetaNetX MNXR100566.
- 3-Octaprenyl-4-hydroxybenzoate + H+ → 2-Octaprenylphenol + CO2 in the cytosol. Octaprenyl-hydroxybenzoate decarboxylase (EC 4.1.1.98), encoded by k141_463_260 or k141_700_164 or k141_839_8 or (k141_700_164 and k141_839_8). Rhea 27778, 27779; KEGG R04986; MetaNetX MNXR102201.
- 2-Octaprenylphenol + 0.5 O2 → 2-Octaprenyl-6-hydroxyphenol in the cytosol. 2-Octaprenylphenol hydroxylase, encoded by k141_839_14. MetaNetX MNXR102203.
- 2-Octaprenylphenol + H+ + NADPH + O2 → 2-Octaprenyl-6-hydroxyphenol + H2O + NADP+ in the cytosol. 2-Octaprenylphenol hydroxylase (NADPH), encoded by k141_463_80.
- Farnesyl diphosphate + 8 Isopentenyl diphosphate + H+ → 8 Diphosphate + Undecaprenyl diphosphate in the cytosol. Undecaprenyl diphosphate synthase (EC 2.5.1.31), encoded by k141_761_319 or (k141_670_171 and k141_761_319). MetaNetX MNXR105043.
- Isopentenyl diphosphate ⇌ Dimethylallyl diphosphate in the cytosol. Isopentenyl-diphosphate D-isomerase (EC 5.3.3.2), encoded by k141_463_96 or k141_831_60. Rhea 23284, 23285; KEGG R01123; MetaNetX MNXR100796.
- 1-hydroxy-2-methyl-2-(E)-butenyl 4-diphosphate + H+ + NADH → H2O + Isopentenyl diphosphate + NAD+ in the cytosol. 1-hydroxy-2-methyl-2-(E)-butenyl 4-diphosphate reductase (ipdp) (EC 1.17.1.2), encoded by k141_580_34 or k141_761_179. MetaNetX MNXR100874.
- 1-deoxy-D-xylulose 5-phosphate + NAD+ + O-Phospho-4-hydroxy-L-threonine → CO2 + 2 H2O + H+ + NADH + Pyridoxine 5'-phosphate + Phosphate in the cytosol. Pyridoxine 5'-phosphate synthase, encoded by k141_761_203 or (k141_10_117 and k141_761_203). MetaNetX MNXR102439.
- O2 + Pyridoxine 5'-phosphate → Hydrogen peroxide + Pyridoxal 5'-phosphate in the cytosol. Pyridoxine 5'-phosphate oxidase (EC 1.4.3.5), encoded by k141_703_28. Rhea 15149, 15150; KEGG R00278; MetaNetX MNXR102438.
- D-Alanine + Pyridoxal 5'-phosphate → Pyridoxamine 5'-phosphate + Pyruvate in the cytosol. D-alanine transaminase, encoded by k141_10_104 or k141_610_75 or (k141_10_104 and k141_610_75). Rhea 28562, 28563; KEGG R01147; MetaNetX MNXR95697.
- H2O + O2 + Pyridoxamine 5'-phosphate → Hydrogen peroxide + Ammonium + Pyridoxal 5'-phosphate in the cytosol. Pyridoxamine 5'-phosphate oxidase (EC 1.4.3.5), encoded by k141_703_28. Rhea 15817, 15818; KEGG R00277; MetaNetX MNXR103355.
- L-Alanine + Pyridoxal 5'-phosphate → Pyridoxamine 5'-phosphate + Pyruvate in the cytosol. Alanine transaminase, encoded by k141_10_104 or k141_610_75 or (k141_10_104 and k141_610_75). Rhea 30023, 30024; MetaNetX MNXR95699.
- H2O + Pyridoxal 5'-phosphate → Phosphate + Pyridoxal in the cytosol. Pyridoxal 5-phosphate phosphatase (EC 3.1.3.74), encoded by k141_242_126 or k141_242_40 or k141_391_66 or k141_839_23. Rhea 20533, 20534; KEGG R00173; MetaNetX MNXR103368.
- ATP + Pyridoxal → ADP + H+ + Pyridoxal 5'-phosphate in the cytosol. Pyridoxal kinase (EC 2.7.1.35), encoded by k141_700_81 or k141_703_26. Rhea 10224, 10225; KEGG R00174; MetaNetX MNXR103361.
- H2O + Pyridoxine 5'-phosphate → Phosphate + Pyridoxine in the cytosol. Pyridoxine 5-phosphate phosphatase (EC 3.1.3.74), encoded by k141_242_40. Rhea 25112, 25113; KEGG R01911; MetaNetX MNXR102440.
- ATP + Pyridoxine → ADP + H+ + Pyridoxine 5'-phosphate in the cytosol. Pyridoxine kinase (EC 2.7.1.35), encoded by k141_700_81 or k141_703_26. Rhea 25108, 25109; KEGG R01909; MetaNetX MNXR103362.
- ATP + L-Cysteine + 1-deoxy-D-xylulose 5-phosphate + L-Tyrosine → 4-Hydroxy-benzyl alcohol + 4-Methyl-5-(2-phosphoethyl)-thiazole + L-Alanine + AMP + CO2 + H2O + H+ + Diphosphate in the cytosol. Thiazole phosphate synthesis, encoded by k141_10_83 or k141_391_96 or k141_610_25 or k141_703_69 or k141_7_17 or (k141_10_83 and k141_610_25) or (k141_10_83 and k141_7_15) or (k141_391_89 and k141_7_15) or (k141_610_25 and k141_703_69) or (k141_703_69 and k141_7_15) or (k141_10_83 and k141_391_89 and k141_7_17) or (k141_10_83 and k141_391_89 and k141_7_15 and k141_7_17 and k141_7_18) or (k141_391_88 and k141_391_89 and k141_7_15 and k141_7_17 and k141_7_18) or (k141_10_83 and k141_391_89 and k141_7_15 and k141_7_16 and k141_7_17 and k141_7_18). MetaNetX MNXR104858.
- 2-Methyl-4-amino-5-hydroxymethylpyrimidine diphosphate + 4-Methyl-5-(2-phosphoethyl)-thiazole + H+ → Diphosphate + Thiamin monophosphate in the cytosol. Thiamine-phosphate diphosphorylase (EC 2.5.1.3), encoded by k141_689_149 or k141_7_14. Rhea 22328, 22329; KEGG R03223; MetaNetX MNXR104908.
- ATP + Thiamin monophosphate → ADP + Thiamine diphosphate in the cytosol. Thiamine-phosphate kinase (EC 2.7.4.16), encoded by k141_391_89 or k141_391_96. Rhea 15913, 15914; KEGG R00617; MetaNetX MNXR104907.
- H2O + Thiamine diphosphate → H+ + Phosphate + Thiamin monophosphate in the cytosol. Thiamin pyrophosphatase (EC 3.6.1.-, 3.6.1.15), encoded by k141_105_12 or k141_463_24. Rhea 27998, 27999; KEGG R00615; MetaNetX MNXR104756.
- L-Alanine + H+ + Pimeloyl-CoA ⇌ 8-Amino-7-oxononanoate + CO2 + CoA in the cytosol. 8-amino-7-oxononanoate synthase (EC 2.3.1.47), encoded by k141_242_30 or k141_658_38 or (k141_242_30 and k141_301_52). Rhea 20712, 20713; KEGG R03210; MetaNetX MNXR95854.
- 8-Amino-7-oxononanoate + S-Adenosyl-L-methionine ⇌ S-Adenosyl-4-methylthio-2-oxobutanoate + 7,8-Diaminononanoate in the cytosol. Adenosylmethionine-8-amino-7-oxononanoate transaminase (EC 2.6.1.62), encoded by k141_242_32. Rhea 16861, 16862; KEGG R03231; MetaNetX MNXR95806.
- ATP + CO2 + 7,8-Diaminononanoate → ADP + Dethiobiotin + 3 H+ + Phosphate in the cytosol. Dethiobiotin synthase (EC 6.3.3.3), encoded by k141_242_28 or k141_74_20. Rhea 15805, 15806; KEGG R03182; MetaNetX MNXR97180.
- L-Cysteine + Dethiobiotin ⇌ L-Alanine + Biotin + 2 H+ in the cytosol. Biotin synthase (ala-L producing), encoded by k141_242_31. MetaNetX MNXR96341.
- Dethiobiotin + 2 Sulfur ⇌ Biotin + Hydrogen sulfide in the cytosol. Biotin synthase (EC 2.8.1.6), encoded by k141_242_31. MetaNetX MNXR138148.
- S-Adenosyl-L-methionine + Dethiobiotin + Sulfur → Biotin + 5'-Deoxyadenosine + H+ + L-Methionine in the cytosol. Biotin synthase (EC 2.8.1.6), encoded by k141_242_31. MetaNetX MNXR138149.
- 2 S-Adenosyl-L-methionine + Dethiobiotin + Sulfur → Biotin + 2 5'-Deoxyadenosine + 2 L-Methionine in the cytosol. DTBTST, encoded by k141_242_31.
- 2-Oxoglutarate + H+ + Isochorismate → 2-succinyl-5-enolpyruvyl-6-hydroxy-3-cyclohexene-1-carboxylate + CO2 in the cytosol. 2-succinyl-5-enolpyruvyl-6-hydroxy-3-cyclohexene-1-carboxylate synthase (EC 2.2.1.9), encoded by k141_700_208. Rhea 25593, 25594; KEGG R08165; MetaNetX MNXR104329.
- 2-succinyl-5-enolpyruvyl-6-hydroxy-3-cyclohexene-1-carboxylate → 2-Succinyl-6-hydroxy-2,4-cyclohexadiene-1-carboxylate + Pyruvate in the cytosol. 2-succinyl-6-hydroxy-2,4-cyclohexadiene 1-carboxylate synthase (EC 4.2.99.20), encoded by k141_700_208 or k141_700_209. Rhea 25597, 25598; KEGG R08166; MetaNetX MNXR111742.
- H2O + O-Phospho-4-hydroxy-L-threonine → 4-Hydroxy-L-threonine + Phosphate in the cytosol. 4-Hydroxy-L-threonine synthase (EC 4.2.3.1), encoded by k141_761_155. Rhea 30659, 30660; KEGG R05086; MetaNetX MNXR95024.
- 4-Hydroxy-L-threonine + ATP → ADP + H+ + O-Phospho-4-hydroxy-L-threonine in the cytosol. 4-Hydroxy-L-threonine kinase (EC 2.7.1), encoded by k141_761_154. Rhea 28787, 28788; MetaNetX MNXR95023.
- Chorismate + L-Glutamine → 4-amino-4-deoxychorismate + L-Glutamate in the cytosol. 4-amino-4-deoxychorismate synthase (EC 2.6.1.85), encoded by k141_250_191 or k141_703_200 or (k141_250_191 and k141_703_200). Rhea 11672, 11673; KEGG R01716; MetaNetX MNXR95440.
- 4-amino-4-deoxychorismate → 4-Aminobenzoate + H+ + Pyruvate in the cytosol. 4-aminobenzoate synthase (EC 4.1.3.38), encoded by k141_250_191 or k141_365_1 or k141_365_2 or k141_703_200 or k141_949_120. Rhea 16201, 16202; KEGG R05553; MetaNetX MNXR95436.
- Adenosyl cobinamide + ATP → Adenosyl cobinamide phosphate + ADP + H+ in the cytosol. Adenosyl cobinamide kinase (EC 2.7.1.156), encoded by k141_365_11 or k141_703_385. KEGG R05221; MetaNetX MNXR95465.
- 5-amino-1-(5-phospho-D-ribosyl)imidazole + H2O + NAD+ → 4-Amino-2-methyl-5-phosphomethylpyrimidine + 2 Formate + 3 H+ + NADH in the cytosol. 4-amino-2-methyl-5-phosphomethylpyrimidine synthetase, encoded by k141_7_13. MetaNetX MNXR142626.
- 4-Amino-2-methyl-5-phosphomethylpyrimidine + ATP → 2-Methyl-4-amino-5-hydroxymethylpyrimidine diphosphate + ADP in the cytosol. Phosphomethylpyrimidine kinase (EC 2.7.4.7), encoded by k141_689_149. MetaNetX MNXR143305.
- 2-Methyl-4-amino-5-hydroxymethylpyrimidine diphosphate + H2O → 4-Amino-2-methyl-5-phosphomethylpyrimidine + H+ + Phosphate in the cytosol. 2-Methyl-4-amino-5-hydroxymethylpyrimidine diphosphatase, encoded by k141_105_12 or k141_391_66. MetaNetX MNXR142616.
- L-Aspartate + H+ → Beta-Alanine + CO2 in the cytosol. Aspartate 1-decarboxylase (EC 4.1.1.11, 4.1.1.15), encoded by k141_761_278 or k141_8_1. Rhea 19497, 19498; KEGG R00489; MetaNetX MNXR96077.
- Beta-Alanine + ATP + (R)-Pantoate → AMP + H+ + (R)-Pantothenate + Diphosphate in the cytosol. Pantothenate synthase (EC 6.3.2.1), encoded by k141_761_281. Rhea 10912, 10913; KEGG R02473; MetaNetX MNXR102345.
- ATP + (R)-Pantothenate → D-4'-Phosphopantothenate + ADP + H+ in the cytosol. Pantothenate kinase (EC 2.7.1.33), encoded by k141_318_2. Rhea 16373, 16374; KEGG R03018; MetaNetX MNXR103050.
- D-4'-Phosphopantothenate + CTP + L-Cysteine → N-((R)-4-Phosphopantothenoyl)-L-cysteine + CMP + H+ + Diphosphate in the cytosol. Phosphopantothenate-cysteine ligase (EC 6.3.2.5), encoded by k141_658_19. Rhea 19397, 19398; KEGG R04231; MetaNetX MNXR103119.
- N-((R)-4-Phosphopantothenoyl)-L-cysteine + H+ → CO2 + Pantetheine 4'-phosphate in the cytosol. Phosphopantothenoylcysteine decarboxylase (EC 4.1.1.36), encoded by k141_658_19. Rhea 16793, 16794; KEGG R03269; MetaNetX MNXR103098.
- ATP + H+ + Pantetheine 4'-phosphate → Dephospho-CoA + Diphosphate in the cytosol. Pantetheine-phosphate adenylyltransferase (EC 2.7.7.3), encoded by k141_658_24. Rhea 19801, 19802; KEGG R03035; MetaNetX MNXR95892.
- ATP + Dephospho-CoA → ADP + CoA + H+ in the cytosol. Dephospho-CoA kinase (EC 2.7.1.24), encoded by k141_761_251. Rhea 18245, 18246; KEGG R00130; MetaNetX MNXR97762.
- L-Aspartate + Ubiquinone-8 → H+ + Iminoaspartate + Ubiquinol-8 in the cytosol. L-aspartate oxidase, encoded by k141_10_127. Rhea 28683, 28684; MetaNetX MNXR96091.
- L-Aspartate + Fumarate → H+ + Iminoaspartate + Succinate in the cytosol. L-aspartate oxidase (EC 1.5.99), encoded by k141_10_127. Rhea 30043, 30044; MetaNetX MNXR96093.
- L-Aspartate + O2 → Hydrogen peroxide + H+ + Iminoaspartate in the cytosol. L-aspartate oxidase (EC 1.4.3.16), encoded by k141_10_127. Rhea 25876, 25877; KEGG R00481; MetaNetX MNXR96094.
- ATP + CoA + Pimelate → AMP + Pimeloyl-CoA + Diphosphate in the cytosol. 6-carboxyhexanoate-CoA ligase (EC 6.2.1.14), no gene assigned. Rhea 14781, 14782; KEGG R03209; MetaNetX MNXR96667.
- Chorismate → 4-Hydroxybenzoate + Pyruvate in the cytosol. Chorismate pyruvate lyase (EC 4.1.3.40), encoded by k141_365_1 or k141_949_120. Rhea 16505, 16506; KEGG R01302; MetaNetX MNXR96711.
- ATP + Cob-I-yrinate-a-c-diamide + H+ ⇌ Adenosyl-cobyrinate-a-c-diamide + Inorganic triphosphate in the cytosol. Cob I yrinate a c diamide adenosyltransferase 1, encoded by k141_93_79. MetaNetX MNXR96816.
- ATP + Cob-I-yrinate-a-c-diamide + H2O → Adenosyl-cobyrinate-a-c-diamide + Phosphate + Diphosphate in the cytosol. Cob I yrinate a c diamide adenosyltransferase 2, encoded by k141_700_50. MetaNetX MNXR96817.
- D-Ribulose 5-phosphate → 3,4-dihydroxy-2-butanone 4-phosphate + Formate in the cytosol. 3,4-Dihydroxy-2-butanone-4-phosphate synthase (EC 4.1.99.12), encoded by k141_670_38 or k141_93_69. KEGG R07281; MetaNetX MNXR97178.
- 4-(1-D-Ribitylamino)-5-aminouracil + 3,4-dihydroxy-2-butanone 4-phosphate → 6,7-Dimethyl-8-(1-D-ribityl)lumazine + 2 H2O + Phosphate in the cytosol. Riboflavin synthase (EC 2.5.1.78, 2.5.1.9), encoded by k141_391_98 or k141_703_53 or (k141_391_98 and k141_703_53). KEGG R04457; MetaNetX MNXR97501.
- 2 6,7-Dimethyl-8-(1-D-ribityl)lumazine → 4-(1-D-Ribitylamino)-5-aminouracil + Riboflavin C17H20N4O6 in the cytosol. Riboflavin synthase (EC 2.5.1.9), encoded by k141_391_98 or k141_703_53 or (k141_391_98 and k141_703_53). Rhea 20772, 20773; KEGG R00066; MetaNetX MNXR103430.
- H+ + NADPH + Riboflavin C17H20N4O6 → NADP+ + Reduced riboflavin in the cytosol. Flavin reductase (EC 1.5.1.30, 1.5.1.41), encoded by k141_839_7 or (k141_463_234 and k141_463_235). Rhea 19377, 19378; KEGG R05707; MetaNetX MNXR99601.
- H+ + NADH + Riboflavin C17H20N4O6 → NAD+ + Reduced riboflavin in the cytosol. Flavin reductase (NAD) (EC 1.5.1.36, 1.5.1.41), encoded by k141_391_214 or k141_839_7. Rhea 31455, 31456; KEGG R09750; MetaNetX MNXR99602.
- ATP + Riboflavin C17H20N4O6 → ADP + FMN C17H19N4O9P + H+ in the cytosol. Riboflavin kinase (EC 2.7.1.26), encoded by k141_761_175. Rhea 14357, 14358; KEGG R00549; MetaNetX MNXR103429.
- ATP + FMN C17H19N4O9P + H+ → FAD + Diphosphate in the cytosol. FMN adenylyltransferase (EC 2.7.7.2), encoded by k141_761_175. Rhea 17237, 17238; KEGG R00161; MetaNetX MNXR95501.
- FMN C17H19N4O9P + H+ + NADH → Reduced FMN + NAD+ in the cytosol. FMN reductase (EC 1.5.1.-, 1.5.1.36, 1.5.1.39, 1.5.1.41, 1.5.1.42), encoded by k141_152_123 or k141_391_214 or k141_777_91 or k141_839_7. Rhea 21620, 21621; KEGG R05705; MetaNetX MNXR99607.
- FMN C17H19N4O9P + H+ + NADPH → Reduced FMN + NADP+ in the cytosol. FMN reductase (EC 1.5.1.-, 1.5.1.38, 1.5.1.39), encoded by k141_152_123 or k141_839_7 or (k141_463_234 and k141_463_235). Rhea 21624, 21625; KEGG R05706; MetaNetX MNXR99597.
- 2,3-dihydroxybenzoylserine + H2O → 2,3-Dihydroxybenzoate + L-Serine in the cytosol. 2,3-dihydroxybenzoylserine hydrolase, no gene assigned. MetaNetX MNXR97370.
- 2,3-Dihydro-2,3-dihydroxybenzoate + NAD+ ⇌ 2,3-Dihydroxybenzoate + H+ + NADH in the cytosol. 2,3-dihydro-2,3-dihydroxybenzoate dehydrogenase (EC 1.3.1.28), encoded by k141_242_193 or k141_704_3. Rhea 23824, 23825; KEGG R01505; MetaNetX MNXR97368.
- 2,3-Dihydroxybenzoate + ATP + H+ → (2,3-Dihydroxybenzoyl)adenylate + Diphosphate in the cytosol. 2,3-dihydroxybenzoate adenylate synthase (EC 2.7.7.58), encoded by k141_242_195. Rhea 20229, 20230; KEGG R01504; MetaNetX MNXR97369.
- 3 (2,3-Dihydroxybenzoyl)adenylate + 3 L-seryl-AMP → 6 AMP + Enterochelin + 10 H+ in the cytosol. Enterochelin synthase, encoded by k141_242_207. Rhea 28566, 28567; MetaNetX MNXR97933.
- ATP + H+ + L-Serine ⇌ Diphosphate + L-seryl-AMP in the cytosol. (L-seryl)adenylate synthase, encoded by k141_242_203. Rhea 28570, 28571; MetaNetX MNXR104332.
- Dihydromonapterin + H+ + NADPH → NADP+ + Tetrahydromonapterin in the cytosol. Dihydromonapterin reductase, encoded by k141_74_7. MetaNetX MNXR97405.
- ATP + 1-deoxy-D-xylulose → ADP + 1-deoxy-D-xylulose 5-phosphate + H+ in the cytosol. 1-Deoxy-D-xylulose kinase (EC 2.7.1), encoded by k141_831_19. Rhea 27990, 27991; MetaNetX MNXR97832.
- D-Erythrose 4-phosphate + H2O + NAD+ ⇌ 4-Phospho-D-erythronate + 2 H+ + NADH in the cytosol. Erythrose 4-phosphate dehydrogenase (EC 1.2.1.72), encoded by k141_463_56 or k141_703_167. Rhea 12056, 12057; KEGG R01825; MetaNetX MNXR97842.
- 4-Phospho-D-erythronate + NAD+ ⇌ H+ + NADH + 2-Oxo-3-hydroxy-4-phosphobutanoate in the cytosol. Erythronate 4-phosphate (4per) dehydrogenase (EC 1.1.1.290), encoded by k141_463_74 or k141_700_155. Rhea 18829, 18830; KEGG R04210; MetaNetX MNXR102495.
- FAD + H+ + NADH → FADH2 + NAD+ in the cytosol. FAD reductase (EC 1.5.1.36, 1.5.1.37, 1.5.1.45), encoded by k141_839_7. Rhea 30147, 30148; KEGG R09748; MetaNetX MNXR99215.
- FAD + H+ + NADPH → FADH2 + NADP+ in the cytosol. FAD reductase (EC 1.5.1.30, 1.5.1.45), encoded by k141_463_234 and k141_463_235. Rhea 30151, 30152; KEGG R09520; MetaNetX MNXR99216.
- ATP + GDP → AMP + H+ + Guanosine 3',5'-bis(diphosphate) in the cytosol. GDP diphosphokinase (EC 2.7.6.5), encoded by k141_463_214 or k141_658_8. Rhea 28098, 28099; MetaNetX MNXR100088.
- H2O + Guanosine 3',5'-bis(diphosphate) → GDP + Diphosphate in the cytosol. Guanosine-3',5'-bis(diphosphate) 3'-diphosphatase (EC 3.1.7.2), encoded by k141_463_215 or k141_658_8. Rhea 14253, 14254; KEGG R00336; MetaNetX MNXR103109.
- Reduced glutathione + H2O → Cys Gly + L-Glutamate in the periplasm. Glutathione hydralase (periplasmic) (EC 3.4.19.13), encoded by k141_250_107. Rhea 28807, 28808; KEGG R00494; MetaNetX MNXR100136.
- GTP + H2O → 2-Amino-4-hydroxy-6-(erythro-1,2,3-trihydroxypropyl)dihydropteridine triphosphate + Formate + H+ in the cytosol. GTP cyclohydrolase I (EC 3.5.4.16), encoded by k141_689_97 or k141_761_289. Rhea 17473, 17474; KEGG R00424; MetaNetX MNXR100453.
- 2-Amino-4-hydroxy-6-(erythro-1,2,3-trihydroxypropyl)dihydropteridine triphosphate + H2O → Dihydroneopterin monophosphate + H+ + Diphosphate in the cytosol. Dihydroneopterin triphosphate pyrophosphatase (EC 3.6.1.67), encoded by k141_391_30 or k141_463_171 or k141_703_148 or k141_703_258 or k141_761_248 or k141_839_27. Rhea 25302, 25303; KEGG R04638; MetaNetX MNXR97680.
- Dihydroneopterin monophosphate + H2O → Dihydroneopterin + Phosphate in the cytosol. Dihydroneopterin monophosphate dephosphorylase (EC 3.6.1.-), encoded by k141_250_28 or k141_391_130 or k141_391_30 or k141_463_171 or k141_703_258 or k141_839_27. Rhea 25306, 25307; KEGG R04621; MetaNetX MNXR126238.
- Dihydroneopterin ⇌ 6-hydroxymethyl dihydropterin + Glycolaldehyde in the cytosol. Dihydroneopterin aldolase reversible (EC 4.1.2.25), encoded by k141_670_49 or k141_777_117. Rhea 10540, 10541; KEGG R03504; MetaNetX MNXR125603.
- 6-hydroxymethyl dihydropterin + ATP → 6-hydroxymethyl-dihydropterin pyrophosphate + AMP + H+ in the cytosol. 6-hydroxymethyl-dihydropterin pyrophosphokinase (EC 2.7.6.3), encoded by k141_670_161 or k141_761_289. Rhea 11412, 11413; KEGG R03503; MetaNetX MNXR100694.
- GTP + 3 H2O → 2,5-Diamino-6-(ribosylamino)-4-(3H)-pyrimidinone 5'-phosphate + Formate + 2 H+ + Diphosphate in the cytosol. GTP cyclohydrolase II (25drapp) (EC 3.5.4.25), encoded by k141_670_38 or k141_93_69. Rhea 23704, 23705; KEGG R00425; MetaNetX MNXR100455.
- 2,5-Diamino-6-(ribosylamino)-4-(3H)-pyrimidinone 5'-phosphate + H2O + H+ → 5-Amino-6-(5'-phosphoribosylamino)uracil + Ammonium in the cytosol. Diaminohydroxyphosphoribosylaminopryrimidine deaminase (25drapp) (EC 3.5.4.26), encoded by k141_391_99. Rhea 21868, 21869; KEGG R03459; MetaNetX MNXR97435.
- 5-Amino-6-(5'-phosphoribosylamino)uracil + H+ + NADPH → 5-Amino-6-(5'-phosphoribitylamino)uracil + NADP+ in the cytosol. 5-amino-6-(5-phosphoribosylamino)uracil reductase (EC 1.1.1.193), encoded by k141_391_99. Rhea 17845, 17846; KEGG R03458; MetaNetX MNXR95898.
- 5-Amino-6-(5'-phosphoribitylamino)uracil + H2O → 4-(1-D-Ribitylamino)-5-aminouracil + Phosphate in the cytosol. Pyrimidine phosphatase (EC 3.1.3.-, 3.1.3.104), encoded by k141_391_98 or k141_610_45 or k141_839_38 or k141_949_150. Rhea 25197, 25198; KEGG R07280; MetaNetX MNXR96145.
- ATP + GTP → AMP + Guanosine 3'-diphosphate 5'-triphosphate + H+ in the cytosol. GTP diphosphokinase (EC 2.7.6.5), encoded by k141_463_214 or k141_658_8. Rhea 22088, 22089; KEGG R00429; MetaNetX MNXR100457.
- Guanosine 3'-diphosphate 5'-triphosphate + H2O → GTP + Diphosphate in the cytosol. Guanosine 3'-diphosphate 5'-triphosphate 3'-diphosphatase (EC 3.1.7.2), encoded by k141_463_215 or k141_658_8. Rhea 33055, 33056; MetaNetX MNXR100094.
- Guanosine 3'-diphosphate 5'-triphosphate + H2O → H+ + Phosphate + Guanosine 3',5'-bis(diphosphate) in the cytosol. Guanosine-5'-triphosphate,3'-diphosphate diphosphatase (EC 3.6.1.11, 3.6.1.40), encoded by k141_700_6 or k141_839_68. Rhea 13073, 13074; KEGG R03409; MetaNetX MNXR100099.
- 4-Methyl-5-(2-hydroxyethyl)-thiazole + ATP → 4-Methyl-5-(2-phosphoethyl)-thiazole + ADP + H+ in the cytosol. Hydroxyethylthiazole kinase (EC 2.7.1.50), encoded by k141_391_88 or k141_689_148. Rhea 24212, 24213; KEGG R04448; MetaNetX MNXR100611.
- 4-Amino-5-hydroxymethyl-2-methylpyrimidine + ATP → 4-Amino-2-methyl-5-phosphomethylpyrimidine + ADP + H+ in the cytosol. Hydroxymethylpyrimidine kinase (ATP) (EC 2.7.1.49), encoded by k141_689_149 or k141_700_81 or k141_700_86 or k141_703_26. MetaNetX MNXR143164.
- Chorismate ⇌ Isochorismate in the cytosol. Isochorismate synthase (EC 5.4.4.2), encoded by k141_242_196 or k141_700_207. Rhea 18985, 18986; KEGG R01717; MetaNetX MNXR100784.
- H2O + Isochorismate → 2,3-Dihydro-2,3-dihydroxybenzoate + Pyruvate in the cytosol. Isochorismatase (EC 3.3.2.1), encoded by k141_242_194. Rhea 11112, 11113; KEGG R03037; MetaNetX MNXR100785.
- ATP + Lipoate + H+ → Lipoyl-AMP + Diphosphate in the cytosol. Lipoate-ATP adenylate transferase (EC 2.7.7.63, 6.3.1.20), encoded by k141_761_131. Rhea 12913, 12914; KEGG R07770; MetaNetX MNXR101081.
- Lipoyl-AMP → AMP + Lipoate (protein bound) in the cytosol. Lipoyl-adenylate protein ligase, encoded by k141_761_131. MetaNetX MNXR101080.
- ATP + L-Threonine → ADP + H+ + L-Threonine O-3-phosphate in the cytosol. L threonine kinase (EC 2.7.1.177), encoded by k141_761_133. Rhea 33707, 33708; KEGG R06531; MetaNetX MNXR101251.
- H+ + L-Threonine O-3-phosphate → D-1-Aminopropan-2-ol O-phosphate + CO2 in the cytosol. L threonine phosphate decarboxylase (EC 4.1.1.81), encoded by k141_407_10. Rhea 11492, 11493; KEGG R06530; MetaNetX MNXR104843.
- 3-Methyl-2-oxobutanoate + H2O + 5,10-Methylenetetrahydrofolate → 2-Dehydropantoate + 5,6,7,8-Tetrahydrofolate in the cytosol. 3-methyl-2-oxobutanoate hydroxymethyltransferase (EC 2.1.2.11), encoded by k141_761_282. Rhea 11824, 11825; KEGG R01226; MetaNetX MNXR101702.
- 2-Dehydropantoate + H+ + NADPH → NADP+ + (R)-Pantoate in the cytosol. 2-dehydropantoate 2-reductase (EC 1.1.1.169), encoded by k141_391_87 or k141_839_71. Rhea 16233, 16234; KEGG R02472; MetaNetX MNXR97779.
- H2O + NAD+ → AMP + 2 H+ + NMN in the cytosol. NAD diphosphatase (EC 3.6.1.22, 3.6.1.9), encoded by k141_700_88 or k141_7_11. Rhea 11800, 11801; KEGG R00103; MetaNetX MNXR101861.
- ATP + H+ + NMN → NAD+ + Diphosphate in the cytosol. Nicotinamide-nucleotide adenylyltransferase (EC 2.7.7.1, 2.7.7.18), encoded by k141_242_151 or k141_761_135. Rhea 21360, 21361; KEGG R00137; MetaNetX MNXR95841.
- H2O + NMN → Ammonium + Nicotinate D-ribonucleotide in the cytosol. Nicotinamide-nucleotide amidase (EC 3.5.1.42), encoded by k141_463_300. Rhea 12400, 12401; KEGG R02322; MetaNetX MNXR101969.
- H2O + NMN → H+ + Nicotinamide + Alpha-D-Ribose 5-phosphate in the cytosol. NMN nucleosidase (EC 3.2.2.14), encoded by k141_242_139. MetaNetX MNXR101971.
- H2O + Nicotinamide → Nicotinate + Ammonium in the cytosol. Nicotinamidase (EC 3.5.1.19), encoded by k141_152_65 or k141_703_156. Rhea 14545, 14546; KEGG R01268; MetaNetX MNXR101977.
- ATP + H2O + Nicotinate + 5-Phospho-alpha-D-ribose 1-diphosphate → ADP + Nicotinate D-ribonucleotide + Phosphate + Diphosphate in the cytosol. Nicotinic acid mononucleotide pyrophosphorylase (EC 6.3.4.21), encoded by k141_580_54. Rhea 36163, 36164; KEGG R01724; MetaNetX MNXR101909.
- ATP + NAD+ → ADP + H+ + NADP+ in the cytosol. NAD kinase (EC 2.7.1.23), encoded by k141_761_5. Rhea 18629, 18630; KEGG R00104; MetaNetX MNXR101882.
- ATP + Deamino-NAD+ + Ammonium → AMP + H+ + NAD+ + Diphosphate in the cytosol. NAD synthase (nh3) (EC 6.3.1.5, 6.3.5.1), encoded by k141_703_129. Rhea 21188, 21189; KEGG R00189; MetaNetX MNXR101897.
- H2O + NMN → Phosphate + N Ribosylnicotinamide in the extracellular space. Nmn hydrolysis (EC 3.1.3.-, 3.1.3.5), encoded by k141_463_233. Rhea 30815, 30816; KEGG R02323; MetaNetX MNXR101970.
- ATP + Pyridoxamine → ADP + H+ + Pyridoxamine 5'-phosphate in the cytosol. Pyridoxamine kinase (EC 2.7.1.35), encoded by k141_700_81 or k141_703_26. Rhea 25104, 25105; KEGG R02493; MetaNetX MNXR103357.
- ATP + N Ribosylnicotinamide → ADP + H+ + NMN in the cytosol. Ribosylnicotinamide kinase (EC 2.7.1.22), encoded by k141_761_135. Rhea 14017, 14018; KEGG R02324; MetaNetX MNXR104069.
- ATP + Thiamin → ADP + H+ + Thiamin monophosphate in the cytosol. Thiamine kinase (EC 2.7.1.89), encoded by k141_365_11. MetaNetX MNXR138875.
- S-Adenosyl-L-methionine + NADPH + L-Tyrosine → P-Cresol + 5'-Deoxyadenosine + Dehydroglycine + H+ + L-Methionine + NADP+ in the cytosol. Tyrosine lyase (EC 4.1.99.19), encoded by k141_7_17. Rhea 26361, 26362; MetaNetX MNXR104993.
- FADH2 + 2 Iron (Fe3+) → FAD + 2 Fe2+ + 2 H+ in the cytosol. Fe(III) reduction, encoded by k141_839_7. Rhea 30155, 30156; MetaNetX MNXR99524.
- [3Fe-4S] damaged iron-sulfur cluster + Fe2+ → [4Fe-4S] iron-sulfur cluster in the cytosol. Iron-sulfur cluster repair, encoded by k141_170_7. MetaNetX MNXR99587.
- 2 [4Fe-4S] iron-sulfur cluster + Hydrogen peroxide + 2 H+ → 2 [3Fe-4S] damaged iron-sulfur cluster + 2 Iron (Fe3+) + 2 H2O in the cytosol. Iron-sulfur cluster damage (peroxide, spontaneous), spontaneous (no gene). MetaNetX MNXR99585.